Genome-scale model of Yarrowia lipolytica W29 (Wheeldon-Lab/iyali26_gem): Riboflavin metabolism
Organism: Yarrowia lipolytica
11 reactions and 15 genes.

- D-ribulose 5-phosphate => H+_p+1 + formate + 2-hydroxy-3-oxobutyl phosphate in the cytoplasm. 3,4-dihydroxy-2-butanone-4-phosphate synthase (EC 4.1.99.12), encoded by YALI1_B12042g [YALI1B12042g]. KEGG R07281; MetaNetX MNXR190886.
- 3 H+_p+1 + 2,5-diamino-4-hydroxy-6-(5-phosphoribosylamino)pyrimidine + NADPH => 2,5-diamino-6-(5-phosphono)ribitylamino-4(3H)-pyrimidinone + NADP(+) in the cytoplasm. 2,5-diamino-6-ribosylamino-4(3H)-pyrimidinone 5'-phosphate reductase (NADPH) (EC 1.1.1.302), encoded by YALI1_D08339g [YALI1D08339g]. Rhea 27278, 27279; KEGG R09376; MetaNetX MNXR112804.
- H2O + 2,5-diamino-6-(5-phosphono)ribitylamino-4(3H)-pyrimidinone => H+_p+1 + 5-amino-6-(5-phosphoribitylamino)uracil + ammonium in the cytoplasm. 2,5-diamino-6-ribitylamino-4(3H)-pyrimidinone 5'-phosphate deaminase (EC 3.5.4.-), encoded by YALI1_F16069g [YALI1F16069g]. MetaNetX MNXR196257.
- H+_p+1 + ATP + FMN => diphosphate + FAD in the cytoplasm. FMN adenylyltransferase (EC 2.7.7.2), encoded by YALI1_D33889g [YALI1D33889g]. KEGG R00161; MetaNetX MNXR198814.
- 2-hydroxy-3-oxobutyl phosphate + 5-amino-6-(D-ribitylamino)uracil => 2 H2O + phosphate + 6,7-dimethyl-8-(1-D-ribityl)lumazine in the cytoplasm. riboflavin synthase (EC 2.5.1.78), encoded by YALI1_A12284g [YALI1A12284g]. MetaNetX MNXR179128.
- 2 6,7-dimethyl-8-(1-D-ribityl)lumazine => riboflavin + 5-amino-6-(D-ribitylamino)uracil in the cytoplasm. riboflavin synthase (EC 2.5.1.9), encoded by YALI1_C01520g [YALI1C01520g]. MetaNetX MNXR179128.
- ATP + riboflavin => H+_p+1 + ADP + FMN in the cytoplasm. riboflavin kinase (EC 2.7.1.26), encoded by YALI1_B02806g [YALI1B02806g]. KEGG R00549; MetaNetX MNXR198808.
- FMN + H2O => phosphate + riboflavin in the extracellular. acid phosphatase (secreted) (EC 3.1.3.2), encoded by YALI1_C09285g [YALI1C09285g] or (YALI1_A12688g [YALI1A12688g] and YALI1_E32054g [YALI1E32054g] and YALI1_E38701g [YALI1E38701g] and YALI1_E41893g [YALI1E41893g] and YALI1_F30289g [YALI1F30289g] and YALI1_F33143g [YALI1F33143g]). KEGG R00548; MetaNetX MNXR198812.
- 3 H2O + GTP => 2 H+_p+1 + formate + 2,5-diamino-4-hydroxy-6-(5-phosphoribosylamino)pyrimidine + diphosphate in the cytoplasm. GTP cyclohydrolase II (EC 3.5.4.25), encoded by YALI1_E02885g [YALI1E02885g]. MetaNetX MNXR198476.
- ATP + riboflavin => H+_p+1 + ADP + FMN in the mitochondria. riboflavin kinase (EC 2.7.1.26), encoded by YALI1_B02806g [YALI1B02806g]. KEGG R00549; MetaNetX MNXR198808.
- H+_p+1 + ATP + FMN => diphosphate + FAD in the mitochondria. FMN adenylyltransferase (EC 2.7.7.2), no gene assigned. KEGG R00161; MetaNetX MNXR198814.

Genes: YALI1_F16069g, YALI1_D08339g, YALI1_B12042g, YALI1_C09285g, YALI1_A12688g, YALI1_E32054g, YALI1_E38701g, YALI1_E41893g, YALI1_F30289g, YALI1_F33143g, YALI1_D33889g, YALI1_E02885g, YALI1_B02806g, YALI1_A12284g, YALI1_C01520g